One subsystem of KBase model GCF_000661895.1, a genome-scale metabolic model of Rubrobacter radiotolerans: 51 reactions and 41 genes.
The model file names no subsystems; reactions are grouped by the subsystem or pathway that their identifiers have in BiGG, VMH, KEGG or MetaCyc, so a group may be only a fragment of its pathway.

- H2O [cytosol] + ATP [cytosol] + Pb [cytosol] → ADP [cytosol] + Phosphate [cytosol] + H+ [cytosol] + Pb [extracellular space]. Lead (Pb+2) ABC transporter, encoded by RRADSPS_RS14470 and RRADSPS_RS13115 and RRADSPS_RS15750.
- H2O [cytosol] + ATP [cytosol] + L-alanylglycine [extracellular space] → ADP [cytosol] + Phosphate [cytosol] + H+ [cytosol] + L-alanylglycine [cytosol]. oligopeptide-transporting ATPase (EC 3.6.3.23, 3.A.1.5.-), encoded by RRADSPS_RS03820 or RRADSPS_RS03810 or RRADSPS_RS03815 or RRADSPS_RS09545 or RRADSPS_RS03800.
- H2O [cytosol] + ATP [cytosol] + ala-L-Thr-L [extracellular space] → ADP [cytosol] + Phosphate [cytosol] + H+ [cytosol] + ala-L-Thr-L [cytosol]. Dipeptide transport via ABC system (ala-thr) (EC 3.A.1.5.-), encoded by RRADSPS_RS03820 or RRADSPS_RS03810 or RRADSPS_RS03815 or RRADSPS_RS09545 or RRADSPS_RS03800.
- H2O [cytosol] + ATP [cytosol] + ala-L-glu-L [extracellular space] → ADP [cytosol] + Phosphate [cytosol] + H+ [cytosol] + ala-L-glu-L [cytosol]. Dipeptide transport via ABC system (ala-glu) (EC 3.A.1.5.-), encoded by RRADSPS_RS03820 or RRADSPS_RS03810 or RRADSPS_RS03815 or RRADSPS_RS09545 or RRADSPS_RS03800.
- Phosphoenolpyruvate [cytosol] + Salicin [extracellular space] ⇌ Pyruvate [cytosol] + Salicin-6P [cytosol]. salicin transport via PEP:Pyr PTS, encoded by RRADSPS_RS08320.
- H2O [cytosol] + ATP [cytosol] + Cys-Gly [extracellular space] → ADP [cytosol] + Phosphate [cytosol] + H+ [cytosol] + Cys-Gly [cytosol]. oligopeptide-transporting ATPase (EC 3.6.3.23, 3.A.1.5.-), encoded by RRADSPS_RS03820 or RRADSPS_RS03810 or RRADSPS_RS03815 or RRADSPS_RS09545 or RRADSPS_RS03800.
- NH3 [extracellular space] ⇌ NH3 [cytosol]. Ammonia transport via diffusion, encoded by RRADSPS_RS09060.
- H2O [cytosol] + ATP [cytosol] + Gly-Met [extracellular space] → ADP [cytosol] + Phosphate [cytosol] + H+ [cytosol] + Gly-Met [cytosol]. oligopeptide-transporting ATPase (EC 3.6.3.23, 3.A.1.5.-), encoded by RRADSPS_RS03820 or RRADSPS_RS03810 or RRADSPS_RS03815 or RRADSPS_RS09545 or RRADSPS_RS03800.
- 0.5 O2 [cytosol] + 2.5 H+ [cytosol] + Ubiquinol-8 [cytosol] → H2O [cytosol] + 2.5 H+ [extracellular space] + Ubiquinone-8 [cytosol]. cytochrome oxidase bo3 (ubiquinol-8: 2.5 protons), encoded by (RRADSPS_RS06755 and RRADSPS_RS15400 and RRADSPS_RS06760) or RRADSPS_RS13470 or (RRADSPS_RS15415 and RRADSPS_RS06770 and RRADSPS_RS15410 and RRADSPS_RS06775).
- H2O [cytosol] + ATP [cytosol] + ala-L-asp-L [extracellular space] → ADP [cytosol] + Phosphate [cytosol] + H+ [cytosol] + ala-L-asp-L [cytosol]. oligopeptide-transporting ATPase (EC 3.6.3.23, 3.A.1.5.-), encoded by RRADSPS_RS03820 or RRADSPS_RS03810 or RRADSPS_RS03815 or RRADSPS_RS09545 or RRADSPS_RS03800.
- H2O [cytosol] + ATP [cytosol] + Gly-Phe [extracellular space] → ADP [cytosol] + Phosphate [cytosol] + H+ [cytosol] + Gly-Phe [cytosol]. Gly-Phe ABC transporters (EC 3.A.1.5.-), encoded by RRADSPS_RS03820 or RRADSPS_RS03810 or RRADSPS_RS03815 or RRADSPS_RS09545 or RRADSPS_RS03800.
- H2O [cytosol] + ATP [cytosol] + Gly-Cys [extracellular space] → ADP [cytosol] + Phosphate [cytosol] + H+ [cytosol] + Gly-Cys [cytosol]. Gly-Cys ABC transporters (EC 3.A.1.5.-), encoded by RRADSPS_RS03820 or RRADSPS_RS03810 or RRADSPS_RS03815 or RRADSPS_RS09545 or RRADSPS_RS03800.
- H+ [extracellular space] + XAN [extracellular space] ⇌ H+ [cytosol] + XAN [cytosol]. Xanthine ion-coupled transport (EC 2.A.40.-.-), encoded by RRADSPS_RS14675.
- H2O [cytosol] + ATP [cytosol] + Gly-Gln [extracellular space] → ADP [cytosol] + Phosphate [cytosol] + H+ [cytosol] + Gly-Gln [cytosol]. oligopeptide-transporting ATPase (EC 3.6.3.23, 3.A.1.5.-), encoded by RRADSPS_RS03820 or RRADSPS_RS03810 or RRADSPS_RS03815 or RRADSPS_RS09545 or RRADSPS_RS03800.
- H+ [extracellular space] + Allantoin [extracellular space] ⇌ H+ [cytosol] + Allantoin [cytosol]. allantoin transport in via proton symport, encoded by RRADSPS_RS00360.
- H2O [cytosol] + ATP [cytosol] + Vitamin B12r [extracellular space] → ADP [cytosol] + Phosphate [cytosol] + H+ [cytosol] + Vitamin B12r [cytosol]. ATP phosphohydrolase (vitamin B12-importing) (EC 3.6.3.33), encoded by RRADSPS_RS02085 and RRADSPS_RS02205.
- H+ [extracellular space] + Cytosine [extracellular space] ⇌ H+ [cytosol] + Cytosine [cytosol]. cytosine transport in via proton symport, encoded by RRADSPS_RS00360.
- H+ [extracellular space] + Thiamin [extracellular space] ⇌ H+ [cytosol] + Thiamin [cytosol]. Thiamine transporter, encoded by RRADSPS_RS00360.
- H2O [cytosol] + ATP [cytosol] + Thyminose [extracellular space] → ADP [cytosol] + Phosphate [cytosol] + H+ [cytosol] + Thyminose [cytosol]. monosaccharide-transporting ATPase (EC 3.6.3.17), encoded by RRADSPS_RS12440.
- Arsenate [cytosol] → Arsenate [extracellular space]. Arsenate transporter, encoded by RRADSPS_RS05000.
- Zn2+ [cytosol] + H+ [extracellular space] + K+ [extracellular space] ⇌ Zn2+ [extracellular space] + H+ [cytosol] + K+ [cytosol]. ZN2t4, encoded by RRADSPS_RS05775.
- H2O [cytosol] + ATP [cytosol] + Gly-Tyr [extracellular space] → ADP [cytosol] + Phosphate [cytosol] + H+ [cytosol] + Gly-Tyr [cytosol]. Gly-Try ABC transporters (EC 3.A.1.5.-), encoded by RRADSPS_RS03820 or RRADSPS_RS03810 or RRADSPS_RS03815 or RRADSPS_RS09545 or RRADSPS_RS03800.
- H+ [cytosol] + Na+ [extracellular space] ⇌ H+ [extracellular space] + Na+ [cytosol]. Proton sodium antiport, encoded by (RRADSPS_RS15540 and RRADSPS_RS08420) or (RRADSPS_RS15540 and RRADSPS_RS08420).
- Co2+ [cytosol] ⇌ Co2+ [extracellular space]. cobalt transport in/out via permease (no H+), encoded by RRADSPS_RS04935 and RRADSPS_RS13530.
- H2O [cytosol] + ATP [cytosol] + Ala-Leu [extracellular space] → ADP [cytosol] + Phosphate [cytosol] + H+ [cytosol] + Ala-Leu [cytosol]. oligopeptide-transporting ATPase (EC 3.6.3.23, 3.A.1.5.-), encoded by RRADSPS_RS03820 or RRADSPS_RS03810 or RRADSPS_RS03815 or RRADSPS_RS09545 or RRADSPS_RS03800.
- H+ [extracellular space] + K+ [extracellular space] + Cd2+ [cytosol] ⇌ H+ [cytosol] + K+ [cytosol] + Cd2+ [extracellular space]. cadminum transport out via antiport, encoded by RRADSPS_RS05775.
- H2O [cytosol] + ATP [cytosol] + gly-asp-L [extracellular space] → ADP [cytosol] + Phosphate [cytosol] + H+ [cytosol] + gly-asp-L [cytosol]. oligopeptide-transporting ATPase (EC 3.6.3.23), encoded by RRADSPS_RS03820 or RRADSPS_RS03810 or RRADSPS_RS03815 or RRADSPS_RS09545 or RRADSPS_RS03800.
- H+ [extracellular space] + HYXN [extracellular space] ⇌ H+ [cytosol] + HYXN [cytosol]. Hypoxanthine ion-coupled transport, encoded by RRADSPS_RS01395.
- H2O [cytosol] + ATP [cytosol] + gly-pro-L [extracellular space] → ADP [cytosol] + Phosphate [cytosol] + H+ [cytosol] + gly-pro-L [cytosol]. Dipeptide transport via ABC system (gly-pro-L) (EC 3.A.1.5.-), encoded by RRADSPS_RS03820 or RRADSPS_RS03810 or RRADSPS_RS03815 or RRADSPS_RS09545 or RRADSPS_RS03800.
- Sulfate [extracellular space] + H+ [extracellular space] ⇌ Sulfate [cytosol] + H+ [cytosol]. sulfate transport in via proton symport (EC 2.A.53.-.-), encoded by RRADSPS_RS15445.
- H2O [cytosol] + ATP [cytosol] + D-Ribose [cytosol] → ADP [cytosol] + Phosphate [cytosol] + H+ [cytosol] + D-Ribose [extracellular space]. D-ribose transport out via ABC system (EC 3.A.1.2.-), encoded by RRADSPS_RS12440.
- H2O [cytosol] + ATP [cytosol] + Gly-Leu [extracellular space] → ADP [cytosol] + Phosphate [cytosol] + H+ [cytosol] + Gly-Leu [cytosol]. Gly-Leu ABC transporters (EC 3.A.1.5.-), encoded by RRADSPS_RS03820 or RRADSPS_RS03810 or RRADSPS_RS03815 or RRADSPS_RS09545 or RRADSPS_RS03800.
- H2O [cytosol] + ATP [cytosol] + BIOT [extracellular space] → ADP [cytosol] + Phosphate [cytosol] + H+ [cytosol] + BIOT [cytosol]. Biotin ABC transporter, encoded by RRADSPS_RS11720.
- H2O [cytosol] + ATP [cytosol] + Mn2+ [extracellular space] → ADP [cytosol] + Phosphate [cytosol] + Mn2+ [cytosol] + H+ [cytosol]. ABC-type manganese permease complex (EC 3.6.3.35, 3.A.1.15.-, 7.2.2.c), encoded by RRADSPS_RS11245 and RRADSPS_RS11230 and RRADSPS_RS11240 and RRADSPS_RS11235.
- O2 [extracellular space] ⇌ O2 [cytosol]. O2 transport via diffusion, no gene assigned.
- H2O [cytosol] + ATP [cytosol] + Vitamin B12 [extracellular space] → ADP [cytosol] + Phosphate [cytosol] + H+ [cytosol] + Vitamin B12 [cytosol]. Vitamin ABC transport, encoded by RRADSPS_RS02085 and RRADSPS_RS02205.
- H+ [extracellular space] + Choline [extracellular space] ⇌ H+ [cytosol] + Choline [cytosol]. choline transport via proton symport, encoded by RRADSPS_RS00395 and RRADSPS_RS10655 and RRADSPS_RS15065.
- H2O [cytosol] + ATP [cytosol] + gly-glu-L [extracellular space] → ADP [cytosol] + Phosphate [cytosol] + H+ [cytosol] + gly-glu-L [cytosol]. Dipeptide transport via ABC system (gly-glu), encoded by RRADSPS_RS03820 or RRADSPS_RS03810 or RRADSPS_RS03815 or RRADSPS_RS09545 or RRADSPS_RS03800.
- H2O [cytosol] + ATP [cytosol] + Ala-Gln [extracellular space] → ADP [cytosol] + Phosphate [cytosol] + H+ [cytosol] + Ala-Gln [cytosol]. oligopeptide-transporting ATPase (EC 3.6.3.23, 3.A.1.5.-), encoded by RRADSPS_RS03820 or RRADSPS_RS03810 or RRADSPS_RS03815 or RRADSPS_RS09545 or RRADSPS_RS03800.
- H+ [extracellular space] + Uracil [extracellular space] ⇌ H+ [cytosol] + Uracil [cytosol]. Uracil permease (EC 2.A.40.-.-), encoded by RRADSPS_RS00360.
- H2O [cytosol] + ATP [cytosol] + met-L-ala-L [extracellular space] → ADP [cytosol] + Phosphate [cytosol] + H+ [cytosol] + met-L-ala-L [cytosol]. Dipeptide transport via ABC system (met-ala) (EC 3.A.1.5.-), encoded by RRADSPS_RS03820 or RRADSPS_RS03810 or RRADSPS_RS03815 or RRADSPS_RS09545 or RRADSPS_RS03800.
- H2O [cytosol] + ATP [cytosol] + gly-asn-L [extracellular space] → ADP [cytosol] + Phosphate [cytosol] + H+ [cytosol] + gly-asn-L [cytosol]. Dipeptide transport via ABC system (gly-asn) (EC 3.A.1.5.-), encoded by RRADSPS_RS03820 or RRADSPS_RS03810 or RRADSPS_RS03815 or RRADSPS_RS09545 or RRADSPS_RS03800.
- H+ [cytosol] + 2 Cytochrome c3+ [cytosol] + mql7 [cytosol] ⇌ 3 H+ [extracellular space] + 2 Cytochrome c2+ [cytosol] + Menaquinone 7 [cytosol]. cytochrome-c reductase (menaquinol 7: 3 protons) (EC 1.10.2.2), encoded by RRADSPS_RS15880 and RRADSPS_RS01445.
- H2O [cytosol] + ATP [cytosol] + Ala-His [extracellular space] → ADP [cytosol] + Phosphate [cytosol] + H+ [cytosol] + Ala-His [cytosol]. oligopeptide-transporting ATPase (EC 3.6.3.23, 3.A.1.5.-), encoded by RRADSPS_RS03820 or RRADSPS_RS03810 or RRADSPS_RS03815 or RRADSPS_RS09545 or RRADSPS_RS03800.
- CO2 [extracellular space] ⇌ CO2 [cytosol]. CO2 transporter via diffusion, no gene assigned.
- 4-Hydroxy-benzylalcohol [cytosol] → 4-Hydroxy-benzylalcohol [extracellular space]. transport of 4-hydroxybenzyl alcohol [extraorganism-cytosol](passive), no gene assigned.
- Cl- [extracellular space] → Cl- [cytosol]. chlorideion transport out via diffusion, no gene assigned.
- H2O [cytosol] + ATP [cytosol] + Cu2+ [extracellular space] → ADP [cytosol] + Phosphate [cytosol] + Cu2+ [cytosol] + H+ [cytosol]. Copper transport via ABC system, encoded by RRADSPS_RS14470 and RRADSPS_RS13115 and RRADSPS_RS15750.
- H2O [cytosol] + ATP [cytosol] + Cu2+ [cytosol] → ADP [cytosol] + Phosphate [cytosol] + Cu2+ [extracellular space] + H+ [cytosol]. Copper-transporting ATPase (EC 3.6.3.-, 3.6.3.4, 3.A.3.-.-), encoded by RRADSPS_RS14470 and RRADSPS_RS13115 and RRADSPS_RS15750.
- H2O [cytosol] + ATP [cytosol] + Mg [extracellular space] → ADP [cytosol] + Phosphate [cytosol] + H+ [cytosol] + Mg [cytosol]. Mg2+-importing ATPase (EC 3.6.3.2, 7.2.2.m), no gene assigned.
- Mg [cytosol] ⇌ Mg [extracellular space]. magnesium transport in/out via permease (no H+) (EC 1.A.35.-.-), encoded by RRADSPS_RS04935 and RRADSPS_RS13530.

Genes: RRADSPS_RS14470, RRADSPS_RS13115, RRADSPS_RS15750, RRADSPS_RS03820, RRADSPS_RS03810, RRADSPS_RS03815, RRADSPS_RS09545, RRADSPS_RS03800, RRADSPS_RS08320, RRADSPS_RS09060, RRADSPS_RS06755, RRADSPS_RS15400, RRADSPS_RS06760, RRADSPS_RS13470, RRADSPS_RS15415, RRADSPS_RS06770, RRADSPS_RS15410, RRADSPS_RS06775, RRADSPS_RS14675, RRADSPS_RS00360, RRADSPS_RS02085, RRADSPS_RS02205, RRADSPS_RS12440, RRADSPS_RS05000, RRADSPS_RS05775, RRADSPS_RS15540, RRADSPS_RS08420, RRADSPS_RS04935, RRADSPS_RS13530, RRADSPS_RS01395, RRADSPS_RS15445, RRADSPS_RS11720, RRADSPS_RS11245, RRADSPS_RS11230, RRADSPS_RS11240, RRADSPS_RS11235, RRADSPS_RS00395, RRADSPS_RS10655, RRADSPS_RS15065, RRADSPS_RS15880, RRADSPS_RS01445

Subsystem: Transport